EMBL GEMs Isoptericola variabilis 225: Redox Metabolism
Organism: Isoptericola variabilis 225
4 reactions and 6 genes.
The model file names no subsystems; reactions are grouped by the subsystem or pathway that their identifiers have in BiGG, VMH, KEGG or MetaCyc, so a group may be only a fragment of its pathway.

1. Aldehyde dehydrogenase  formaldehyde  NAD, EC 1.2.1.46
   Formaldehyde + H2O + NAD+ → Formate + 2 H+ + NADH  (cytosol)
   Genes: WP_013838202.1

2. BMNMSHS
   Mycothiol (reduced) + Bimane → 2 H+ + Bimane conjugated mycothiol (mtb)  (cytosol)

3. Cys-1D-myo-inositol 2-deoxy-D-glucopyranoside synthase
   ATP + L-Cysteine + 1D-myo-inositol 2-deoxy-D-glucopyranoside → AMP + 2 H+ + Diphosphate + Cys-1D-myo-inositol 2-deoxy-D-glucopyranoside  (cytosol)
   Genes: WP_013838590.1

4. CYTBD2
   2 H+ [cytosol] + Menaquinol 8 [cytosol] + 0.5 O2 [cytosol] → H2O [cytosol] + Menaquinone 8 [cytosol] + 2 H+ [extracellular space]
   Genes: WP_013839197.1 and WP_013839198.1 and WP_013839199.1 and WP_013839200.1